A KEGG organism pathway
Organism: Pseudomonas chlororaphis PCL1606 (Prokaryotes > Bacteria > other Gammaproteobacteria > Pseudomonas)
Projected from a reference pathway through KEGG orthologs, so not all of it need apply to this organism.
Only part of this genome's gene assignments is listed here.

## Genes
PCL1606_23640: isocitrate dehydrogenase [K00031; EC 1.1.1.42]
PCL1606_23650: isocitrate dehydrogenase [K00031; EC 1.1.1.42]
PCL1606_23150: hydroxymethylglutaryl-CoA lyase [K01640; EC 4.1.3.4]
PCL1606_15810: long-chain fatty acid--CoA ligase [K01897; EC 6.2.1.3]
PCL1606_15820: long-chain fatty acid--CoA ligase [K01897; EC 6.2.1.3]
PCL1606_43490: AMP-binding acetyl-CoA synthetase [K01897; EC 6.2.1.3]
PCL1606_27360: NADH pyrophosphatase [K03426; EC 3.6.1.22]
PCL1606_07130: catalase [K03781; EC 1.11.1.6]
PCL1606_07810: catalase [K03781; EC 1.11.1.6]
PCL1606_09010: catalase [K03781; EC 1.11.1.6]
PCL1606_23020: catalase [K03781; EC 1.11.1.6]
PCL1606_60050: hydroperoxidase II [K03781; EC 1.11.1.6]
PCL1606_14280: superoxide dismutase [K04564; EC 1.15.1.1]
PCL1606_51820: superoxide dismutase [K04564; EC 1.15.1.1]

The pathway described above: Peroxisome - Pseudomonas chlororaphis PCL1606
KEGG pathway pcz04146
Class: Cellular Processes > Transport and catabolism

Peroxisomes are essential organelles that play a key role in redox signalling and lipid homeostasis. They contribute to many crucial metabolic processes such as fatty acid oxidation, biosynthesis of ether lipids and free radical detoxification. The biogenesis of peroxisomes starts with the early peroxins PEX3, PEX16 and PEX19 and proceeds via several steps. The import of membrane proteins into peroxisomes needs PEX19 for recognition, targeting and insertion via docking at PEX3. Matrix proteins in the cytosol are recognized by peroxisomal targeting signals (PTS) and transported to the docking complex at the peroxisomal membrane. Peroxisomes' deficiencies lead to severe and often fatal inherited peroxisomal disorders (PD). PDs are usually classified in two groups. The first group is disorders of peroxisome biogenesis which include Zellweger syndrome, and the second group is single peroxisomal enzyme deficiencies.
